Transport, extracellular in an organism or community that the file does not name
Subsystem of bin39.mdl (vicru93/Community-scale-metabolic-modelling-in-AD), a genome-scale metabolic model of an organism or community that the file does not name. It holds 14 reactions and 24 genes.
The model file names no subsystems; reactions are grouped by the subsystem or pathway that their identifiers have in BiGG, VMH, KEGG or MetaCyc, so a group may be only a fragment of its pathway.

reaction | equation | compartment | EC | gene rule | PMID
rxn05654_c0: Transport of succinate, extracellular | Succinate [extracellular space] + H+ [extracellular space] <=> Succinate [cytosol] + H+ [cytosol] | several | 2.A.56.-.- | bin39.fa_assembly.RAST.CDS.3433_mRNA and bin39.fa_assembly.RAST.CDS.1955 and bin39.fa_assembly.RAST.CDS.3433 and bin39.fa_assembly.RAST.CDS.1202_mRNA and bin39.fa_assembly.RAST.CDS.1955_mRNA and bin39.fa_assembly.RAST.CDS.1204_mRNA and bin39.fa_assembly.RAST.CDS.1202 and bin39.fa_assembly.RAST.CDS.1204 | -
rxn05221_c0: Na+/Proline-L symporter | L-Proline [extracellular space] + Na+ [extracellular space] <=> L-Proline [cytosol] + Na+ [cytosol] | several | - | bin39.fa_assembly.RAST.CDS.1112_mRNA and bin39.fa_assembly.RAST.CDS.360_mRNA and bin39.fa_assembly.RAST.CDS.360 and bin39.fa_assembly.RAST.CDS.1112 | -
rxn05595_c0: potassium irreversible transport via proton symporter | H+ [extracellular space] + K+ [extracellular space] <=> H+ [cytosol] + K+ [cytosol] | several | 2.A.37.-.- | bin39.fa_assembly.RAST.CDS.931 and bin39.fa_assembly.RAST.CDS.931_mRNA | -
rxn05612_c0: melibiose transport in via symport | H+ [extracellular space] + Melibiose [extracellular space] <=> H+ [cytosol] + Melibiose [cytosol] | several | - | bin39.fa_assembly.RAST.CDS.1813_mRNA and bin39.fa_assembly.RAST.CDS.1813 | -
rxn05209_c0: Proton sodium antiport | H+ [cytosol] + Na+ [extracellular space] <=> H+ [extracellular space] + Na+ [cytosol] | several | - | bin39.fa_assembly.RAST.CDS.366_mRNA and bin39.fa_assembly.RAST.CDS.1586 and bin39.fa_assembly.RAST.CDS.1586_mRNA and bin39.fa_assembly.RAST.CDS.366 | -
rxn05197_c0: Uracil permease | H+ [extracellular space] + Uracil [extracellular space] <=> H+ [cytosol] + Uracil [cytosol] | several | 2.A.40.-.- | bin39.fa_assembly.RAST.CDS.2019_mRNA and bin39.fa_assembly.RAST.CDS.2019 | -
rxn08192_c0: Cob(1)alamin transport via ABC system (periplasm) | H2O [cytosol] + ATP [cytosol] + Cbl [extracellular space] => ADP [cytosol] + Phosphate [cytosol] + H+ [cytosol] + Cbl [cytosol] | several | 3.6.3.33 | bin39.fa_assembly.RAST.CDS.453 and bin39.fa_assembly.RAST.CDS.662 | -
rxn05469_c0: pyruvate reversible transport via proton symport | Pyruvate [extracellular space] + H+ [extracellular space] <=> Pyruvate [cytosol] + H+ [cytosol] | several | - | - | -
rxn10570_c0: Methanol diffusion | Methanol [extracellular space] <=> Methanol [cytosol] | several | - | - | -
rxn05467_c0: CO2 transporter via diffusion | CO2 [extracellular space] <=> CO2 [cytosol] | several | - | - | -
rxn08428_c0: ethanol transport via diffusion (extracellular to periplasm) | Ethanol [cytosol] <=> Ethanol [extracellular space] | several | - | - | -
rxn08032_c0: acetaldehyde transport via diffusion (extracellular to periplasm) | Acetaldehyde [cytosol] <=> Acetaldehyde [extracellular space] | several | - | - | -
rxn09657_c0: Thiamine transporter | H+ [extracellular space] + Thiamin [extracellular space] => H+ [cytosol] + Thiamin [cytosol] | several | - | - | -
rxn13360_c0: NADP transporter | NADP [extracellular space] => NADP [cytosol] | several | - | - | -

Genes: bin39.fa_assembly.RAST.CDS.3433_mRNA, bin39.fa_assembly.RAST.CDS.1955, bin39.fa_assembly.RAST.CDS.3433, bin39.fa_assembly.RAST.CDS.1202_mRNA, bin39.fa_assembly.RAST.CDS.1955_mRNA, bin39.fa_assembly.RAST.CDS.1204_mRNA, bin39.fa_assembly.RAST.CDS.1202, bin39.fa_assembly.RAST.CDS.1204, bin39.fa_assembly.RAST.CDS.1112_mRNA, bin39.fa_assembly.RAST.CDS.360_mRNA, bin39.fa_assembly.RAST.CDS.360, bin39.fa_assembly.RAST.CDS.1112, bin39.fa_assembly.RAST.CDS.931, bin39.fa_assembly.RAST.CDS.931_mRNA, bin39.fa_assembly.RAST.CDS.1813_mRNA, bin39.fa_assembly.RAST.CDS.1813, bin39.fa_assembly.RAST.CDS.366_mRNA, bin39.fa_assembly.RAST.CDS.1586, bin39.fa_assembly.RAST.CDS.1586_mRNA, bin39.fa_assembly.RAST.CDS.366, bin39.fa_assembly.RAST.CDS.2019_mRNA, bin39.fa_assembly.RAST.CDS.2019, bin39.fa_assembly.RAST.CDS.453, bin39.fa_assembly.RAST.CDS.662